Cysteine Metabolism in Ruminococcus sp. 5
Subsystem of Ruminococcus sp. 5_1_39BFAA (cgj-tang/MAMBO_MCMC_run), a genome-scale metabolic model of Ruminococcus sp. 5. It holds 4 reactions and 8 genes.
The model file names no subsystems; reactions are grouped by the subsystem or pathway that their identifiers have in BiGG, VMH, KEGG or MetaCyc, so a group may be only a fragment of its pathway.

1. alanyl aminopeptidase (cys-gly) (AMPTASECG), EC 3.4.11.1
   L-cysteinylglycine + Water → L-cysteine + Glycine  (cytosol)
   Genes: 0000000.0.peg.1317 [g69] or 0000000.0.peg.2822 [g70] or 0000000.0.peg.481 [g71] or 0000000.0.peg.514 [g72] or 0000000.0.peg.8 [g73]

2. 3',5'-bisphosphate nucleotidase (BPNT), EC 3.1.3.7
   Water + adenosine 3',5'-bismonophosphate(4-) → AMP + hydrogenphosphate  (cytosol)

3. cysteine synthase (CYSS), EC 2.5.1.47
   O-Acetyl-L-serine + Hydrogen sulfide → acetate + L-cysteine + proton  (cytosol)
   Genes: 457412.4.peg.2299 [g223]

4. Sulfate adenyltransferase (SADT2), EC 2.7.7.4
   ATP + GTP + Water + sulfate → 5'-adenylyl sulfate(2-) + GDP + hydrogenphosphate + Diphosphate  (cytosol)
   Genes: 457412.4.peg.1551 [g606] and 457412.4.peg.1552 [g607]

Genes: 0000000.0.peg.1317, 0000000.0.peg.2822, 0000000.0.peg.481, 0000000.0.peg.514, 0000000.0.peg.8, 457412.4.peg.2299, 457412.4.peg.1551, 457412.4.peg.1552